Reactions with no subsystem in Burkholderia cenocepacia (strain AU 1054) (part 2 of 7)
Subsystem of Path2Models BMID000000141218, a genome-scale metabolic model of Burkholderia cenocepacia (strain AU 1054). It holds 887 reactions and 826 genes.

117. MNXR37888_i, EC 3.1.2.14
   H2O + a palmitoleoyl-[acp] <-> H(+) + holo-[acyl-carrier protein] + palmitoleate  (intracellular)

118. MNXR37890_i, EC 3.1.2.14
   H(+) + cis-vaccenate + holo-[acyl-carrier protein] <-> a cis-vaccenoyl-[acp] + H2O  (intracellular)

119. MNXR23894_i
   H(+) + a cis-vaccen-2-enoyl-[acp] + NADPH <-> a cis-vaccenoyl-[acp] + NADP(+)  (intracellular)

120. RXN-14023
   glycolaldehyde + H(+) + NADPH <-> ethylene glycol + NADP(+)  (intracellular)
   Genes: MetaCyc_GHKX_5755_MONOMER or MetaCyc_GHKX_5808_MONOMER or MetaCyc_GHKX_6419_MONOMER or MetaCyc_GHKX_6534_MONOMER or MetaCyc_GHKX_6577_MONOMER or MetaCyc_GHKX_6583_MONOMER or MetaCyc_GHKX_3114_MONOMER or MetaCyc_GHKX_3141_MONOMER or MetaCyc_GHKX_3171_MONOMER or MetaCyc_GHKX_4303_MONOMER or MetaCyc_GHKX_4655_MONOMER or MetaCyc_GHKX_5301_MONOMER or MetaCyc_GHKX_2016_MONOMER or MetaCyc_GHKX_2505_MONOMER or MetaCyc_GHKX_2577_MONOMER

121. MNXR62516_i, EC 1.2.1.-
   H(+) + H(+) + apo-4'-lycopenoate + NADPH <-> apo-4'-lycopenal + H2O + NADP(+)  (intracellular)
   Genes: MetaCyc_GHKX_5755_MONOMER or MetaCyc_GHKX_5808_MONOMER or MetaCyc_GHKX_6419_MONOMER or MetaCyc_GHKX_6534_MONOMER or MetaCyc_GHKX_6577_MONOMER or MetaCyc_GHKX_6583_MONOMER or MetaCyc_GHKX_3114_MONOMER or MetaCyc_GHKX_3141_MONOMER or MetaCyc_GHKX_3171_MONOMER or MetaCyc_GHKX_4303_MONOMER or MetaCyc_GHKX_4655_MONOMER or MetaCyc_GHKX_5301_MONOMER or MetaCyc_GHKX_2016_MONOMER or MetaCyc_GHKX_2505_MONOMER or MetaCyc_GHKX_2577_MONOMER

122. MNXR21848_i
   all-trans-3,4-didehydrolycopene <-> apo-4'-lycopenal  (intracellular)
   Genes: MetaCyc_GHKX_2871_MONOMER

123. Ferredoxin:NADP+ oxidoreductase (MNXR2293_i), EC 1.18.1.2
   H(+) + 2 reduced ferredoxin + NADP(+) <-> 2 oxidized ferredoxin + NADPH  (intracellular)
   Genes: MetaCyc_GHKX_2486_MONOMER

124. 3-(indol-3-yl)pyruvate:ferredoxin oxidoreductase (decarboxylating,CoA-indole-acetylating) (MNXR8401_i), EC 1.2.7.8
   CO(2) + reduced ferredoxin + indol-3-ylacetyl-CoA(4-) <-> CoA + oxidized ferredoxin + 3-(indol-3-yl)pyruvate  (intracellular)
   Genes: MetaCyc_GHKX_2852_MONOMER

125. MNXR61479_i, EC 1.2.7.2
   CO(2) + reduced ferredoxin + propanoyl-CoA <-> CoA + 2-oxobutanoate + oxidized ferredoxin  (intracellular)
   Genes: MetaCyc_GHKX_2373_MONOMER

126. MNXR63181_i, EC 1.1.1.272
   H(+) + 2-oxobutanoate + NADPH <-> 2-hydroxybutyrate + NADP(+)  (intracellular)
   Genes: MetaCyc_GHKX_3794_MONOMER

127. MNXR20356_i, EC 1.18.1.2
   H(+) + an oxidized flavodoxin + NADPH <-> a reduced flavodoxin + NADP(+)  (intracellular)
   Genes: MetaCyc_GHKX_2486_MONOMER

128. MNXR24366_i
   H2O + dGTP(3-) + an oxidized flavodoxin <-> a reduced flavodoxin + GTP  (intracellular)

129. MNXR24365_i
   H2O + dATP + an oxidized flavodoxin <-> ATP + a reduced flavodoxin  (intracellular)

130. RXN-13837
   7-oxoheptanoyl-[acyl-carrier-protein]: + an oxidized flavodoxin + H2O <-> a pimelyl-[acp] + a reduced flavodoxin + H(+)  (intracellular)

131. RXN-13834
   acyl-[acyl-carrier protein] + 2 a reduced flavodoxin + 3 dioxygen <-> a pimelyl-[acp] + an n-alkanal + 2 an oxidized flavodoxin + 3 H2O + H(+)  (intracellular)

132. MNXR37414_i, EC 2.3.1.47
   H(+) + a pimelyl-[acp] + L-alanine zwitterion <-> 8-amino-7-oxononanoic acid zwitterion + CO(2) + holo-[acyl-carrier protein]  (intracellular)
   Genes: MetaCyc_GHKX_307_MONOMER or MetaCyc_GHKX_2365_MONOMER

133. MNXR37887_i, EC 3.1.2.14
   H2O + a palmitoyl-[acp] <-> H(+) + palmitate + holo-[acyl-carrier protein]  (intracellular)

134. MNXR37881_i, EC 2.3.1.41
   CO(2) + a 3-oxo-octanoyl-[acp] + holo-[acyl-carrier protein] <-> a malonyl-[acp] + a hexanoyl-[acp]  (intracellular)
   Genes: MetaCyc_GHKX_659_MONOMER or MetaCyc_GHKX_663_MONOMER or MetaCyc_GHKX_2198_MONOMER

135. MNXR24531_i, EC 2.3.1.41
   CoA + CO(2) + a 3-oxo-behenoyl-[acp] <-> icosanoyl-CoA(4-) + a malonyl-[acp]  (intracellular)
   Genes: MetaCyc_GHKX_305_MONOMER or MetaCyc_GHKX_659_MONOMER or MetaCyc_GHKX_663_MONOMER or MetaCyc_GHKX_2198_MONOMER

136. MNXR37882_i, EC 2.3.1.41
   CO(2) + a 3-oxo-decanoyl-[acp] + holo-[acyl-carrier protein] <-> an octanoyl-[acp] + a malonyl-[acp]  (intracellular)
   Genes: MetaCyc_GHKX_659_MONOMER or MetaCyc_GHKX_663_MONOMER or MetaCyc_GHKX_2198_MONOMER

137. MNXR23950_i, EC 1.3.1.9
   H(+) + NADH(2-) + a trans oct-2-enoyl-[acp] <-> an octanoyl-[acp] + NAD(+)  (intracellular)

138. MNXR63989_i, EC 2.3.1.181
   an octanoyl-[acp] + lipoylprotein <-> a [lipoyl-carrier protein] N6-octanoyl-L-lysine + holo-[acyl-carrier protein]  (intracellular)
   Genes: MetaCyc_GHKX_2320_MONOMER

139. MNXR63877_i
   ATP + octanoate + lipoylprotein <-> diphosphate(3-) + AMP + a [lipoyl-carrier protein] N6-octanoyl-L-lysine  (intracellular)

140. MNXR63990_i, EC 2.8.1.8
   2 5'-deoxyadenosine + 2 L-methionine zwitterion + a [lipoyl-carrier protein] N6-lipoyl-L-lysine <-> 2 S-adenosyl-L-methionine + a [lipoyl-carrier protein] N6-octanoyl-L-lysine + 2 hydrogen sulfide  (intracellular)
   Genes: MetaCyc_GHKX_6340_MONOMER or MetaCyc_GHKX_2319_MONOMER

141. MNXR37815_i, EC 2.1.1.151
   H(+) + S-adenosyl-L-homocysteine + cobalt-precorrin-3 <-> S-adenosyl-L-methionine + cobalt-precorrin-2  (intracellular)
   Genes: MetaCyc_GHKX_1226_MONOMER

142. MNXR63613_i, EC 4.99.1.3
   4 H(+) + cobalt-precorrin-2 <-> precorrin-2(7-) + Co(2+)  (intracellular)

143. MNXR4115_i, EC 2.1.1.130
   H(+) + precorrin-3A(7-) + S-adenosyl-L-homocysteine <-> S-adenosyl-L-methionine + precorrin-2(7-)  (intracellular)
   Genes: MetaCyc_GHKX_1226_MONOMER

144. MNXR6043_i, EC 2.1.1.107
   S-adenosyl-L-homocysteine + precorrin-2(7-) <-> S-adenosyl-L-methionine + precorrin-1(8-)  (intracellular)
   Genes: MetaCyc_GHKX_654_MONOMER or MetaCyc_GHKX_1206_MONOMER or MetaCyc_GHKX_1855_MONOMER or MetaCyc_GHKX_1903_MONOMER

145. S-adenosyl-L-methionine:uroporphyrinogen-III C-methyltransferase (MNXR5475_i), EC 2.1.1.107
   H(+) + S-adenosyl-L-homocysteine + precorrin-1(8-) <-> S-adenosyl-L-methionine + uroporphyrinogen III(8-)  (intracellular)
   Genes: MetaCyc_GHKX_1206_MONOMER or MetaCyc_GHKX_1855_MONOMER or MetaCyc_GHKX_1903_MONOMER

146. S-Adenosyl-L-methionine:unsaturated-phospholipid methyltransferase (cyclizing) (MNXR19362_i), EC 2.1.1.79
   H(+) + S-adenosyl-L-homocysteine + a phospholipid cyclopropane fatty acid <-> a phospholipid olefinic fatty acid + S-adenosyl-L-methionine  (intracellular)
   Genes: MetaCyc_GHKX_2003_MONOMER

147. MNXR710_i, EC 2.1.1.163
   H(+) + S-adenosyl-L-homocysteine + menaquinol-8 <-> S-adenosyl-L-methionine + 2-demethylmenaquinol-8  (intracellular)
   Genes: MetaCyc_GHKX_5541_MONOMER or MetaCyc_GHKX_2166_MONOMER

148. MNXR57541_i, EC 2.1.1.221
   H(+) + S-adenosyl-L-homocysteine + N1-methylguanine9 in tRNA <-> guanine9 in tRNA + S-adenosyl-L-methionine  (intracellular)
   Genes: MetaCyc_GHKX_608_MONOMER

149. MNXR57540_i, EC 2.1.1.228
   H(+) + S-adenosyl-L-homocysteine + N1-methylguanine37 in tRNA <-> guanine37 in tRNA + S-adenosyl-L-methionine  (intracellular)
   Genes: MetaCyc_GHKX_608_MONOMER

150. MNXR19361_i, EC 2.1.1.77
   H(+) + S-adenosyl-L-homocysteine + a protein L-β-isoaspartate α-methyl ester <-> S-adenosyl-L-methionine + a [protein]-L-β-isoaspartate  (intracellular)
   Genes: MetaCyc_GHKX_440_MONOMER or MetaCyc_GHKX_6355_MONOMER

151. R02961 (MNXR19359_i), EC 2.1.1.72
   H(+) + DNA-6-Methyl-Amino-Purines + S-adenosyl-L-homocysteine <-> DNA-Adenines + S-adenosyl-L-methionine  (intracellular)
   Genes: MetaCyc_GHKX_6138_MONOMER or MetaCyc_GHKX_42_MONOMER

152. S-adenosyl-L-methionine:tRNA 5-methylaminomethyl-2-thiouridine methyltransferase (MNXR59168_i), EC 2.1.1.61
   H(+) + S-adenosyl-L-homocysteine + tRNA containing 5-methylaminomethyl-2-thiouridylate <-> S-adenosyl-L-methionine + a tRNA containing 5-aminomethyl-2-thiouridine  (intracellular)
   Genes: MetaCyc_GHKX_4_MONOMER or MetaCyc_GHKX_220_MONOMER

153. MNXR49860_i, EC 2.8.1.-
   H(+) + S-adenosyl-L-homocysteine + 5'-deoxyadenosine + L-methionine zwitterion + an unsulfurated sulfur acceptor + 2-methylthio-N-6-isopentyl adenosine-37 tRNA <-> 2 S-adenosyl-L-methionine + N-6-isopentyl adenosine-37 tRNA + S-sulfanyl-[acceptor]  (intracellular)
   Genes: MetaCyc_GHKX_2127_MONOMER

154. MNXR49618_i
   an L-cysteine desulfurase + S-sulfanyl-[acceptor] <-> an [L-cysteine desulfurase]-S-sulfanyl-L-cysteine + a sulfur acceptor  (intracellular)
   Genes: MetaCyc_GHKX_6037_MONOMER

155. MNXR22178_i, EC 2.8.1.11
   a carboxy-adenylated small subunit of molybdopterin synthase + an [L-cysteine desulfurase]-S-sulfanyl-L-cysteine <-> a thiocarboxylated small subunit of molybdopterin synthase + AMP + an L-cysteine desulfurase  (intracellular)

156. MNXR63500_i, EC 2.8.1.12
   2 a small subunit of molybdopterin synthase + molybdopterin(3-) <-> 2 a thiocarboxylated small subunit of molybdopterin synthase + precursor Z + H2O  (intracellular)
   Genes: MetaCyc_GHKX_6326_MONOMER or MetaCyc_GHKX_1461_MONOMER

157. MNXR9544_i, EC 4.1.99.18
   diphosphate(3-) + precursor Z <-> GTP  (intracellular)
   Genes: MetaCyc_GHKX_1460_MONOMER

158. MNXR24160_i, EC 2.8.1.7
   L-cysteine zwitterion + an L-cysteine desulfurase <-> L-alanine zwitterion + an [L-cysteine desulfurase]-S-sulfanyl-L-cysteine  (intracellular)
   Genes: MetaCyc_GHKX_6037_MONOMER or MetaCyc_GHKX_4740_MONOMER

159. MNXR22265_i
   AMP + an L-cysteine desulfurase + a thiocarboxy-adenylated-[ThiS-Protein] <-> an [L-cysteine desulfurase]-S-sulfanyl-L-cysteine + a carboxy-adenylated-[ThiS sulfur-carrier protein]  (intracellular)

160. MNXR24016_i
   a ThiI sulfur-carrier protein + AMP + a thiocarboxy-adenylated-[ThiS-Protein] <-> a [ThiI sulfur-carrier protein]-S-sulfanylcysteine + a carboxy-adenylated-[ThiS sulfur-carrier protein]  (intracellular)

161. MNXR49832_i, EC 2.8.1.7
   L-cysteine zwitterion + a [ThiI sulfur-carrier protein]-L-cysteine <-> a [ThiI sulfur-carrier protein]-S-sulfanylcysteine + L-alanine zwitterion  (intracellular)
   Genes: MetaCyc_GHKX_6037_MONOMER

162. MNXR62633_i, EC 2.8.1.7
   H(+) + L-cysteine zwitterion + a sulfur acceptor <-> L-alanine zwitterion + S-sulfanyl-[acceptor]  (intracellular)
   Genes: MetaCyc_GHKX_6037_MONOMER

163. MNXR49040_i, EC 2.8.1.6
   H(+) + biotin + 2 5'-deoxyadenosine + 2 L-methionine zwitterion + an unsulfurated sulfur acceptor <-> dethiobiotin(1-) + 2 S-adenosyl-L-methionine + S-sulfanyl-[acceptor]  (intracellular)
   Genes: MetaCyc_GHKX_2367_MONOMER

164. MNXR62389_i, EC 2.1.1.197
   S-adenosyl-L-homocysteine + malonyl-CoA methyl ester <-> S-adenosyl-L-methionine + malonyl-CoA  (intracellular)

165. MNXR63788_i, EC 2.3.1.41
   H(+) + a palmitoyl-[acp] + malonyl-CoA <-> a 3-oxo-stearoyl-[acp] + CoA + CO(2)  (intracellular)
   Genes: MetaCyc_GHKX_305_MONOMER or MetaCyc_GHKX_659_MONOMER or MetaCyc_GHKX_663_MONOMER or MetaCyc_GHKX_2198_MONOMER

166. MNXR23932_i, EC 1.1.1.100
   H(+) + a 3-oxo-stearoyl-[acp] + NADPH <-> a (R)-3-hydroxystearoyl-[acp] + NADP(+)  (intracellular)
   Genes: MetaCyc_GHKX_6269_MONOMER or MetaCyc_GHKX_4146_MONOMER or MetaCyc_GHKX_5160_MONOMER or MetaCyc_GHKX_68_MONOMER or MetaCyc_GHKX_661_MONOMER or MetaCyc_GHKX_1850_MONOMER or MetaCyc_GHKX_3016_MONOMER

167. MNXR23933_i, EC 4.2.1.59
   a trans-octadec-2-enoyl-[acp] + H2O <-> a (R)-3-hydroxystearoyl-[acp]  (intracellular)

168. MNXR27149_i, EC 1.1.1.-
   H(+) + 3-keto-beta-D-galactose + NADPH <-> beta-D-galactose + NADP(+)  (intracellular)

169. MNXR61952_i, EC 1.1.1.48
   H(+) + NADH(2-) + D-glucono-1,4-lactone <-> beta-D-galactose + NAD(+)  (intracellular)
   Genes: MetaCyc_GHKX_5294_MONOMER

170. MNXR22116_i, EC 3.2.1.23
   H2O + XXLG xyloglucan oligosaccharide <-> beta-D-galactose + XXXG xyloglucan oligosaccharide  (intracellular)
   Genes: MetaCyc_GHKX_4954_MONOMER or MetaCyc_GHKX_5279_MONOMER

171. MNXR61701_i, EC 3.2.1.23
   H2O + a beta-D-galactoside <-> beta-D-galactose + a non galactosylated galactose acceptor  (intracellular)
   Genes: MetaCyc_GHKX_4954_MONOMER or MetaCyc_GHKX_5279_MONOMER

172. MNXR61892_i, EC 3.2.1.108, 3.2.1.23
   H2O + alpha-lactose <-> beta-D-glucose + beta-D-galactose  (intracellular)
   Genes: MetaCyc_GHKX_4954_MONOMER or MetaCyc_GHKX_5279_MONOMER

173. MNXR63103_i, EC 3.2.1.21
   H2O + linustatin <-> beta-D-glucose + linamarin  (intracellular)
   Genes: MetaCyc_GHKX_4246_MONOMER or MetaCyc_GHKX_1845_MONOMER

174. MNXR19762_i, EC 3.2.1.33
   beta-D-glucose + a debranched limit dextrin <-> a limit dextrin with short branches + H2O  (intracellular)
   Genes: MetaCyc_GHKX_3510_MONOMER

175. MNXR63669_i, EC 2.4.1.25
   limit dextrin <-> a limit dextrin with short branches  (intracellular)
   Genes: MetaCyc_GHKX_1370_MONOMER

176. MNXR63102_i, EC 3.2.1.21
   H2O + (R)-4-hydroxymandelonitrile beta-D-glucoside <-> beta-D-glucose + hydrogen cyanide + 4-hydroxybenzaldehyde  (intracellular)
   Genes: MetaCyc_GHKX_4246_MONOMER or MetaCyc_GHKX_1845_MONOMER

177. cellobiose glucohydrolase (MNXR10073_i), EC 3.2.1.108, 3.2.1.21, 3.2.1.74
   2 beta-D-glucose <-> beta-cellobiose + H2O  (intracellular)
   Genes: MetaCyc_GHKX_4246_MONOMER or MetaCyc_GHKX_1845_MONOMER

178. MNXR49061_i, EC 3.2.1.21
   beta-D-glucose + a non glucosylated glucose acceptor <-> beta-D-glucoside + H2O  (intracellular)
   Genes: MetaCyc_GHKX_4246_MONOMER or MetaCyc_GHKX_1845_MONOMER

179. MNXR23025_i, EC 3.2.1.21
   H2O + cis-beta-D-glucosyl-2-hydroxycinnamate <-> beta-D-glucose + cis-2-coumarate  (intracellular)
   Genes: MetaCyc_GHKX_4246_MONOMER or MetaCyc_GHKX_1845_MONOMER

180. MNXR63104_i, EC 3.2.1.21
   H2O + neolinustatin <-> beta-D-glucose + lotaustralin  (intracellular)
   Genes: MetaCyc_GHKX_4246_MONOMER or MetaCyc_GHKX_1845_MONOMER

181. MNXR13851_i, EC 3.2.1.28
   beta-D-glucose + alpha-D-glucose <-> alpha,alpha-trehalose + H2O  (intracellular)
   Genes: MetaCyc_GHKX_3577_MONOMER

182. MNXR61690_i, EC 3.2.1.141
   alpha,alpha-trehalose + linear maltodextrin <-> a maltooligosyl-trehalose  (intracellular)
   Genes: MetaCyc_GHKX_1365_MONOMER or MetaCyc_GHKX_1369_MONOMER

183. MNXR61837_i, EC 5.4.99.15
   linear maltodextrin <-> a maltooligosyl-trehalose  (intracellular)
   Genes: MetaCyc_GHKX_1371_MONOMER

184. MNXR63685_i, EC 2.4.1.10
   sucrose + 6-kestotriose <-> 6,6-kestotetraose + beta-D-glucose  (intracellular)
   Genes: MetaCyc_GHKX_4171_MONOMER

185. 3-Ketolactose galactohydrolase (MNXR59713_i), EC 3.2.1.23
   H2O + 3'-ketolactose <-> beta-D-glucose + 3-keto-beta-D-galactose  (intracellular)
   Genes: MetaCyc_GHKX_4954_MONOMER or MetaCyc_GHKX_5279_MONOMER

186. MNXR39730_i, EC 2.4.1.25
   beta-D-glucose + alpha-maltotetraose <-> alpha-maltotriose + beta-maltose  (intracellular)
   Genes: MetaCyc_GHKX_1370_MONOMER

187. MNXR61672_i, EC 3.2.1.1
   starch + H2O <-> glucose + beta-maltose  (intracellular)
   Genes: MetaCyc_GHKX_1365_MONOMER

188. MNXR62565_i, EC 3.2.1.-
   starch + H2O <-> D-glucopyranose + linear maltodextrin + beta-maltose  (intracellular)
   Genes: MetaCyc_GHKX_1365_MONOMER

189. MNXR63227_i, EC 3.2.1.68
   H2O + glycogen <-> linear maltodextrin  (intracellular)
   Genes: MetaCyc_GHKX_1368_MONOMER

190. 1,4-alpha-D-Glucan:orthophosphate alpha-D-glucosyltransferase (MNXR59286_i), EC 2.4.1.1
   linear maltodextrin + phosphate <-> linear maltodextrin + alpha-D-glucose 1-phosphate(2-)  (intracellular)
   Genes: MetaCyc_GHKX_2226_MONOMER

191. MNXR62566_i, EC 2.4.1.25
   linear maltodextrin + alpha-D-glucose <-> linear maltodextrin + beta-maltose  (intracellular)
   Genes: MetaCyc_GHKX_1370_MONOMER

192. MNXR39720_i, EC 3.2.1.20
   H2O + alpha-maltotriose <-> beta-maltose + alpha-D-glucose  (intracellular)
   Genes: MetaCyc_GHKX_1366_MONOMER

193. MNXR61734_i, EC 3.2.1.1, 3.2.1.98
   H2O + alpha-D-glucose <-> alpha-maltohexaose + alpha-D-glucose  (intracellular)
   Genes: MetaCyc_GHKX_1365_MONOMER

194. MNXR61869_i, EC 3.2.1.1
   H2O + alpha-D-glucose <-> alpha-maltopentaose + alpha-D-glucose  (intracellular)
   Genes: MetaCyc_GHKX_1365_MONOMER

195. MNXR14470_i, EC 3.2.1.-, 3.2.1.20, 3.2.1.3
   H2O + nigerose <-> 2 alpha-D-glucose  (intracellular)
   Genes: MetaCyc_GHKX_4282_MONOMER or MetaCyc_GHKX_4590_MONOMER or MetaCyc_GHKX_1548_MONOMER or MetaCyc_GHKX_1549_MONOMER

196. MNXR22483_i, EC 2.4.1.25
   a long-linear glucan + alpha-D-glucose <-> a short glucan  (intracellular)
   Genes: MetaCyc_GHKX_1370_MONOMER

197. MNXR22480_i, EC 3.2.1.1
   H2O + a long-linear glucan <-> a short glucan  (intracellular)
   Genes: MetaCyc_GHKX_1365_MONOMER

198. MNXR63885_i, EC 2.4.1.1
   phosphate + alpha-D-glucose <-> alpha-D-glucose 1-phosphate(2-) + alpha-D-glucose  (intracellular)
   Genes: MetaCyc_GHKX_2226_MONOMER

199. MNXR61970_i, EC 2.4.1.18
   alpha-D-glucose <-> glycogen  (intracellular)
   Genes: MetaCyc_GHKX_1367_MONOMER

200. MNXR37145_i, EC 2.4.1.1
   alpha-maltotetraose + alpha-D-glucose 1-phosphate(2-) <-> glycogen + phosphate  (intracellular)
   Genes: MetaCyc_GHKX_2226_MONOMER

201. MNXR22897_i, EC 2.4.1.18
   glycogen <-> a glucosylated glycogenin  (intracellular)

202. MNXR61973_i, EC 2.4.1.1
   limit dextrin + alpha-D-glucose 1-phosphate(2-) <-> glycogen + phosphate  (intracellular)
   Genes: MetaCyc_GHKX_2226_MONOMER

203. MNXR63373_i, EC 2.4.1.18
   alpha-D-glucose <-> starch  (intracellular)
   Genes: MetaCyc_GHKX_1367_MONOMER

204. MNXR22478_i, EC 3.2.1.1
   starch + H2O <-> a large-branched glucan  (intracellular)
   Genes: MetaCyc_GHKX_1365_MONOMER

205. MNXR37313_i
   beta-D-glucose 1-phosphate(2-) <-> alpha-D-glucose 1-phosphate(2-)  (intracellular)

206. MNXR39737_i, EC 2.4.1.1
   alpha-maltotriose + alpha-D-glucose 1-phosphate(2-) <-> alpha-maltotetraose + phosphate  (intracellular)
   Genes: MetaCyc_GHKX_2226_MONOMER

207. MNXR63884_i, EC 3.2.1.33
   H2O + limit dextrin <-> alpha-maltotetraose + a debranched limit dextrin  (intracellular)
   Genes: MetaCyc_GHKX_3510_MONOMER

208. MNXR37839_i, EC 2.4.1.1
   alpha-D-glucose 1-phosphate(2-) <-> a debranched limit dextrin + phosphate  (intracellular)
   Genes: MetaCyc_GHKX_2226_MONOMER

209. MNXR37560_i, EC 2.4.1.1
   a linear malto-oligosaccharide + phosphate <-> a linear malto-oligosaccharide + alpha-D-glucose 1-phosphate(2-)  (intracellular)
   Genes: MetaCyc_GHKX_2226_MONOMER

210. MNXR37629_i, EC 2.4.1.1
   a long-linear glucan + phosphate <-> a long-linear glucan + alpha-D-glucose 1-phosphate(2-)  (intracellular)
   Genes: MetaCyc_GHKX_2226_MONOMER

211. MNXR61962_i, EC 5.3.1.5
   D-glucopyranose <-> keto-D-fructose  (intracellular)
   Genes: MetaCyc_GHKX_964_MONOMER or MetaCyc_GHKX_970_MONOMER or MetaCyc_GHKX_972_MONOMER or MetaCyc_GHKX_1543_MONOMER or MetaCyc_GHKX_2119_MONOMER or MetaCyc_GHKX_6604_MONOMER

212. MNXR62592_i, EC 2.4.1.25
   alpha-maltotriose + glucan <-> D-glucopyranose + glucan  (intracellular)
   Genes: MetaCyc_GHKX_1370_MONOMER

213. MNXR63192_i, EC 2.4.1.10
   beta-D-glucose + 1,6-kestotetraose <-> sucrose + 1(F)-beta-D-fructosylsucrose  (intracellular)
   Genes: MetaCyc_GHKX_4171_MONOMER

214. MNXR63190_i, EC 2.4.1.-
   sucrose + 1(F)-beta-D-fructosylsucrose <-> sucrose + 6G-kestotriose  (intracellular)

215. MNXR37171_i, EC 2.4.1.10
   beta-D-glucose + fructan <-> fructan + sucrose  (intracellular)
   Genes: MetaCyc_GHKX_4171_MONOMER

216. MNXR61719_i, EC 3.2.1.65
   fructan + H2O <-> a fructooligosaccharide  (intracellular)
   Genes: MetaCyc_GHKX_4172_MONOMER

217. MNXR63191_i, EC 2.4.1.10
   beta-D-glucose + 6-kestotriose <-> 2 sucrose  (intracellular)
   Genes: MetaCyc_GHKX_4171_MONOMER

218. MNXR63189_i, EC 2.4.1.100
   2 1(F)-beta-D-fructosylsucrose <-> sucrose + 1,1-kestotetraose  (intracellular)

219. MNXR63188_i, EC 2.4.1.99
   beta-D-glucose + 1(F)-beta-D-fructosylsucrose <-> sucrose  (intracellular)

220. 3-mercaptopyruvate:cyanide sulfurtransferase (MNXR3449_i), EC 2.8.1.2
   H(+) + pyruvate + isothiocyanic acid <-> H(+) + 3-mercaptopyruvate + hydrogen cyanide  (intracellular)
   Genes: MetaCyc_GHKX_4565_MONOMER

221. MNXR8754_i, EC 5.1.3.3, 5.1.3.-
   beta-D-galactose <-> alpha-D-galactose  (intracellular)
   Genes: MetaCyc_GHKX_861_MONOMER or MetaCyc_GHKX_6606_MONOMER or MetaCyc_GHKX_1492_MONOMER

222. MNXR20373_i, EC 2.7.1.6
   H(+) + alpha-D-galactose 1-phosphate(2-) + ADP <-> ATP + alpha-D-galactose  (intracellular)

223. MNXR22118_i, EC 3.2.1.23
   2 H2O + XLLG xyloglucan oligosaccharide <-> 2 beta-D-galactose + XXXG xyloglucan oligosaccharide  (intracellular)
   Genes: MetaCyc_GHKX_4954_MONOMER or MetaCyc_GHKX_5279_MONOMER

224. MNXR22117_i, EC 3.2.1.23
   H2O + XLXG xyloglucan oligosaccharide <-> beta-D-galactose + XXXG xyloglucan oligosaccharide  (intracellular)
   Genes: MetaCyc_GHKX_4954_MONOMER or MetaCyc_GHKX_5279_MONOMER

225. L-Histidinol:NAD+ oxidoreductase (MNXR2968_i), EC 1.1.1.23
   3 H(+) + 2 NADH(2-) + L-histidine zwitterion <-> L-histidinol(1+) + H2O + 2 NAD(+)  (intracellular)
   Genes: Bcen_2682 or MetaCyc_GHKX_1552_MONOMER or MetaCyc_GHKX_2737_MONOMER

226. MNXR23954_i, EC 1.3.1.9
   H(+) + NADH(2-) + a trans hexadecenoyl-[acp] <-> a palmitoyl-[acp] + NAD(+)  (intracellular)

227. MNXR23883_i, EC 1.3.1.39
   H(+) + NADPH + a trans hexadecenoyl-[acp] <-> a palmitoyl-[acp] + NADP(+)  (intracellular)
   Genes: MetaCyc_GHKX_6269_MONOMER or MetaCyc_GHKX_4146_MONOMER or MetaCyc_GHKX_5160_MONOMER or MetaCyc_GHKX_68_MONOMER or MetaCyc_GHKX_3016_MONOMER

228. RXN3O-1803
   a palmitoyl-[acp] + a malonyl-[acp] <-> a 3-oxo-stearoyl-[acp] + CO(2) + holo-[acyl-carrier protein]  (intracellular)
   Genes: MetaCyc_GHKX_6269_MONOMER or MetaCyc_GHKX_4146_MONOMER or MetaCyc_GHKX_5160_MONOMER or MetaCyc_GHKX_68_MONOMER or MetaCyc_GHKX_659_MONOMER or MetaCyc_GHKX_663_MONOMER or MetaCyc_GHKX_2198_MONOMER or MetaCyc_GHKX_3016_MONOMER

229. MNXR63775_i, EC 3.1.2.14
   H2O + a stearoyl-[acp] <-> H(+) + stearate + holo-[acyl-carrier protein]  (intracellular)

230. MNXR37883_i, EC 2.3.1.41
   CO(2) + a 3-oxo-dodecanoyl-[acp] + holo-[acyl-carrier protein] <-> a decanoyl-[acp] + a malonyl-[acp]  (intracellular)
   Genes: MetaCyc_GHKX_659_MONOMER or MetaCyc_GHKX_663_MONOMER or MetaCyc_GHKX_2198_MONOMER

231. MNXR23951_i, EC 1.3.1.9
   H(+) + NADH(2-) + a trans-Δ2-decenoyl-[acp] <-> a decanoyl-[acp] + NAD(+)  (intracellular)

232. MNXR63795_i, EC 2.3.1.41
   H(+) + a decanoyl-[acp] + malonyl-CoA <-> CoA + CO(2) + a 3-oxo-dodecanoyl-[acp]  (intracellular)
   Genes: MetaCyc_GHKX_305_MONOMER or MetaCyc_GHKX_6269_MONOMER or MetaCyc_GHKX_4146_MONOMER or MetaCyc_GHKX_5160_MONOMER or MetaCyc_GHKX_68_MONOMER or MetaCyc_GHKX_659_MONOMER or MetaCyc_GHKX_663_MONOMER or MetaCyc_GHKX_2198_MONOMER or MetaCyc_GHKX_3016_MONOMER

233. MNXR23874_i, EC 1.1.1.100
   H(+) + NADPH + a 3-oxo-dodecanoyl-[acp] <-> a (R)-3-hydroxydodecanoyl-[acp] + NADP(+)  (intracellular)

234. MNXR23875_i, EC 4.2.1.59
   H2O + a trans dodec-2-enoyl-[acp] <-> a (R)-3-hydroxydodecanoyl-[acp]  (intracellular)

235. protein-dithiol:NADP+ oxidoreductase (MNXR7442_i), EC 1.8.1.8
   H(+) + [protein]-disulfide + NADPH <-> [protein]-dithiol + NADP(+)  (intracellular)
   Genes: MetaCyc_GHKX_2786_MONOMER

236. MNXR61944_i, EC 2.3.1.86
   H(+) + NADH(2-) + acetyl-CoA(4-) + NADPH + malonyl-CoA <-> CoA + CO(2) + acyl-CoA + NADP(+) + NAD(+)  (intracellular)
   Genes: MetaCyc_GHKX_6269_MONOMER or MetaCyc_GHKX_4146_MONOMER or MetaCyc_GHKX_5160_MONOMER or MetaCyc_GHKX_68_MONOMER or MetaCyc_GHKX_3016_MONOMER

237. MNXR22988_i, EC 6.2.1.3
   diphosphate(3-) + AMP + acyl-CoA <-> CoA + ATP + oleate  (intracellular)
   Genes: MetaCyc_GHKX_2193_MONOMER

238. MNXR22237_i, EC 3.1.1.1
   H2O + an all-trans-retinyl ester <-> oleate + all-trans-retinol  (intracellular)
   Genes: MetaCyc_GHKX_4374_MONOMER or MetaCyc_GHKX_2037_MONOMER

239. MNXR62631_i, EC 3.1.1.3
   H2O + a dietary all-trans-retinyl ester <-> oleate + all-trans-retinol  (intracellular)
   Genes: MetaCyc_GHKX_4525_MONOMER or MetaCyc_GHKX_5328_MONOMER

240. MNXR2010_i, EC 6.2.1.3
   diphosphate(3-) + AMP + oleoyl-CoA(4-) <-> CoA + ATP + oleate  (intracellular)
   Genes: MetaCyc_GHKX_2193_MONOMER

241. MNXR24053_i
   CO(2) + Cl(-) + protoanemonin <-> (2-chloro-5-oxo-2,5-dihydro-2-furyl)acetate  (intracellular)
   Genes: MetaCyc_GHKX_4668_MONOMER

242. MNXR13050_i
   H2O + (2-chloro-5-oxo-2,5-dihydro-2-furyl)acetate <-> 2 H(+) + Cl(-) + maleylacetate  (intracellular)

243. chloride:hydrogen-peroxide oxidoreductase (MNXR56638_i), EC 1.11.1.10, 1.11.1.-
   2 H2O + chloride salt <-> H(+) + hydrogen peroxide + A + Cl(-)  (intracellular)
   Genes: MetaCyc_GHKX_1500_MONOMER

244. MNXR61703_i, EC 3.2.1.25
   H2O + beta-D-mannoside <-> beta-D-mannose + A  (intracellular)
   Genes: MetaCyc_GHKX_4231_MONOMER

245. MNXR61712_i, EC 3.2.1.52
   an N-acetyl-β-D-hexosaminide + H2O <-> an N-acetyl-β-D-hexosamine + A  (intracellular)
   Genes: MetaCyc_GHKX_677_MONOMER or MetaCyc_GHKX_2253_MONOMER

246. MNXR64018_i, EC 2.3.1.41
   a cis-delta19-C38:1-[acp] + a malonyl-[acp] <-> a cis-delta21-3-oxo-C40:1-[acp] + CO(2) + holo-[acyl-carrier protein]  (intracellular)
   Genes: MetaCyc_GHKX_659_MONOMER or MetaCyc_GHKX_663_MONOMER or MetaCyc_GHKX_2198_MONOMER

247. MNXR64043_i, EC 1.1.1.100
   H(+) + a cis-delta21-3-oxo-C40:1-[acp] + NADPH <-> a cis-delta21-3-hydroxyC40:1-[acp] + NADP(+)  (intracellular)

248. MNXR61626_i, EC 1.1.1.157
   H(+) + NADPH + acetoacetyl-CoA <-> (S)-3-hydroxybutanoyl-CoA(4-) + NADP(+)  (intracellular)
   Genes: MetaCyc_GHKX_3391_MONOMER or MetaCyc_GHKX_3913_MONOMER or MetaCyc_GHKX_4812_MONOMER or MetaCyc_GHKX_1587_MONOMER

249. MNXR62429_i, EC 1.1.1.35
   H(+) + NADH(2-) + acetoacetyl-CoA <-> (S)-3-hydroxybutanoyl-CoA(4-) + NAD(+)  (intracellular)
   Genes: MetaCyc_GHKX_2154_MONOMER or MetaCyc_GHKX_2312_MONOMER

250. MNXR23953_i, EC 1.3.1.9
   H(+) + NADH(2-) + a trans tetradec-2-enoyl-[acp] <-> a myristoyl-[acp] + NAD(+)  (intracellular)

251. MNXR37885_i, EC 2.3.1.41
   CO(2) + a 3-oxo-palmitoyl-[acp] + holo-[acyl-carrier protein] <-> a myristoyl-[acp] + a malonyl-[acp]  (intracellular)

252. MNXR37202_i, EC 2.3.1.-
   (KDO)2-(palmitoleoyl-myristoyl)-lipid A + holo-[acyl-carrier protein] <-> a myristoyl-[acp] + (KDO)2-(palmitoleoyl)-lipid IVA  (intracellular)

253. MNXR37201_i, EC 2.3.1.-
   holo-[acyl-carrier protein] + Kdo2-lipid A(6-) <-> (KDO)2-(lauroyl)-lipid IVA + a myristoyl-[acp]  (intracellular)

254. MNXR23880_i, EC 1.3.1.39
   H(+) + NADPH + a trans tetradec-2-enoyl-[acp] <-> NADP(+) + a myristoyl-[acp]  (intracellular)
   Genes: MetaCyc_GHKX_6269_MONOMER or MetaCyc_GHKX_4146_MONOMER or MetaCyc_GHKX_5160_MONOMER or MetaCyc_GHKX_68_MONOMER or MetaCyc_GHKX_3016_MONOMER

255. MNXR63797_i, EC 2.3.1.41
   H(+) + a myristoyl-[acp] + malonyl-CoA <-> CoA + CO(2) + a 3-oxo-palmitoyl-[acp]  (intracellular)
   Genes: MetaCyc_GHKX_305_MONOMER or MetaCyc_GHKX_6269_MONOMER or MetaCyc_GHKX_4146_MONOMER or MetaCyc_GHKX_5160_MONOMER or MetaCyc_GHKX_68_MONOMER or MetaCyc_GHKX_659_MONOMER or MetaCyc_GHKX_663_MONOMER or MetaCyc_GHKX_2198_MONOMER or MetaCyc_GHKX_3016_MONOMER

256. MNXR23882_i, EC 1.1.1.100
   H(+) + NADPH + a 3-oxo-palmitoyl-[acp] <-> an (R)-3-hydroxypalmitoyl-[acp] + NADP(+)  (intracellular)